One subsystem of Listeria_monocytogenes_SLCC_2540 (opencobra/cobratoolbox), a genome-scale metabolic model of Listeria monocytogenes: 11 reactions and 12 genes.

reaction | equation | compartment | EC | gene rule | PMID
adenylsuccinate lyase | N6-(1,2-Dicarboxyethyl)-AMP ⇌ AMP + Fumarate | cytosol | 4.3.2.2 | 879089.6.peg.1854 | -
adenylosuccinate lyase | (S)-2-[5-Amino-1-(5-phospho-D-ribosyl)imidazole-4-carboxamido]succinate ⇌ Fumarate + 5-Amino-1-(5-Phospho-D-ribosyl)imidazole-4-carboxamide | cytosol | 4.3.2.2 | 879089.6.peg.1854 | -
phosphoribosylaminoimidazolecarboxamide formyltransferase | 5-Amino-1-(5-Phospho-D-ribosyl)imidazole-4-carboxamide + 10-Formyltetrahydrofolate ⇌ 5-Formamido-1-(5-phospho-D-ribosyl)imidazole-4-carboxamide + 5,6,7,8-Tetrahydrofolate | cytosol | 2.1.2.3 | 879089.6.peg.1846 | -
IMP cyclohydrolase | H2O + IMP ⇌ 5-Formamido-1-(5-phospho-D-ribosyl)imidazole-4-carboxamide | cytosol | 2.1.2.3, 3.5.4.10 | 879089.6.peg.1846 | -
glutamine phosphoribosyldiphosphate amidotransferase | H2O + L-glutamine + 5-Phospho-alpha-D-ribose 1-diphosphate → Diphosphate + L-glutamate(1-) + 5-Phospho-beta-D-ribosylamine | cytosol | 2.4.2.14 | 879089.6.peg.1849 | -
phosphoribosylglycinamide synthetase | ATP + Glycine + 5-Phospho-beta-D-ribosylamine → H+ + phosphate + ADP + N1-(5-Phospho-D-ribosyl)glycinamide | cytosol | - | 879089.6.peg.1845 | -
phosphoribosylglycinamide formyltransferase, irreversible | 10-Formyltetrahydrofolate + N1-(5-Phospho-D-ribosyl)glycinamide → H+ + 5,6,7,8-Tetrahydrofolate + N2-Formyl-N1-(5-phospho-D-ribosyl)glycinamide | cytosol | - | 879089.6.peg.1847 | -
phosphoribosylformylglycinamidine synthase | H2O + ATP + L-glutamine + N2-Formyl-N1-(5-phospho-D-ribosyl)glycinamide → H+ + phosphate + L-glutamate(1-) + ADP + 2-(Formamido)-N1-(5-phospho-D-ribosyl)acetamidine | cytosol | 6.3.5.3 | 879089.6.peg.1850 or (879089.6.peg.1851 and 879089.6.peg.1852) | -
phosphoribosylaminoimidazole synthase | ATP + 2-(Formamido)-N1-(5-phospho-D-ribosyl)acetamidine → 2 H+ + phosphate + 5-amino-1-(5-phospho-D-ribosyl)imidazole + ADP | cytosol | 6.3.3.1 | 879089.6.peg.1848 | -
Phosphoribosylaminoimidazole carboxylase | 5-amino-1-(5-phospho-D-ribosyl)imidazole + ATP + Bicarbonate → H+ + phosphate + 5-amino-1-(5-phospho-D-ribosyl)imidazole-4-carboxylate + ADP | cytosol | - | 879089.6.peg.1855 and 879089.6.peg.1856 | -
phosphoribosylaminoimidazolesuccinocarboxamide synthase | 5-amino-1-(5-phospho-D-ribosyl)imidazole-4-carboxylate + ATP + L-aspartate(1-) → H+ + phosphate + ADP + (S)-2-[5-Amino-1-(5-phospho-D-ribosyl)imidazole-4-carboxamido]succinate | cytosol | 6.3.2.6 | 879089.6.peg.1853 | -

Subsystem: Purine synthesis